# Glutathione metabolism - Stenotrophomonas sp. SBJS02
KEGG pathway stej00480
Organism: Stenotrophomonas sp. SBJS02 (Prokaryotes > Bacteria > other Gammaproteobacteria > Stenotrophomonas)
Derived from the reference map by orthology, which does not show that the pathway is active here.
Class: Metabolism > Metabolism of other amino acids

## Reactions
- L-Glutamate => gamma-L-Glutamyl-L-cysteine. ATP + L-Glutamate + L-Cysteine <=> ADP + Orthophosphate + gamma-L-Glutamyl-L-cysteine (R00894, EC 6.3.2.2). Catalysed by glutamate---cysteine ligase: FQS62_018765.
- NADPH + Glutathione disulfide => NADP+ + Glutathione. 2 Glutathione + NADP+ <=> Glutathione disulfide + NADPH + H+ (R00115, EC 1.8.1.7). Catalysed by glutathione reductase (NADPH): gorA (FQS62_016065).
- Glutathione => Glutathione disulfide. Hydrogen peroxide + 2 Glutathione <=> Glutathione disulfide + 2 H2O (R00274, EC 1.11.1.9). Catalysed by glutathione peroxidase: FQS62_014700, FQS62_014915, FQS62_022115.
- Glutathione => Cys-Gly + L-Glutamate. Glutathione + H2O <=> Cys-Gly + L-Glutamate (R00494, EC 3.4.19.13). Catalysed by gamma-glutamyltranspeptidase / glutathione hydrolase: ggt (FQS62_008760), ggt (FQS62_018390).
- Cys-Gly => Glycine + L-Cysteine. Cys-Gly + H2O <=> L-Cysteine + Glycine (R00899, EC 3.4.11.1). Catalysed by leucyl aminopeptidase: FQS62_001490, FQS62_002940.
- Glutathione + L-Amino acid => (5-L-Glutamyl)-L-amino acid + Cys-Gly. Glutathione + L-Amino acid <=> Cys-Gly + (5-L-Glutamyl)-L-amino acid (R01262, EC 2.3.2.2). Catalysed by gamma-glutamyltranspeptidase / glutathione hydrolase: ggt.
- RX + Glutathione => R-S-Glutathione. RX + Glutathione <=> Halide + R-S-Glutathione (R03522, EC 2.5.1.18). Catalysed by glutathione S-transferase: FQS62_007710, FQS62_009215, FQS62_014815, FQS62_014875, FQS62_017490, FQS62_019585, FQS62_019780, FQS62_022130.
- R-S-Glutathione => R-S-Cysteinylglycine + L-Glutamate. R-S-Glutathione + H2O <=> R-S-Cysteinylglycine + L-Glutamate (R03916, EC 2.3.2.2). Catalysed by gamma-glutamyltranspeptidase / glutathione hydrolase: ggt.
- R-S-Cysteinylglycine => S-Substituted L-cysteine + Glycine. R-S-Cysteinylglycine + H2O <=> S-Substituted L-cysteine + Glycine (R04951, EC 3.4.11.1). Catalysed by leucyl aminopeptidase: FQS62_001490, FQS62_002940.
- Glutathione => Glutathione disulfide. 2 Glutathione + ROOH <=> Glutathione disulfide + H2O + ROH (R12578, EC 1.11.1.27). Catalysed by glutaredoxin/glutathione-dependent peroxiredoxin: FQS62_016730.
- NADP+ => NADPH. Isocitrate + NADP+ <=> 2-Oxoglutarate + CO2 + NADPH + H+ (R00267, EC 1.1.1.42). Catalysed by isocitrate dehydrogenase: FQS62_020160.
- NADP+ => NADPH. 6-Phospho-D-gluconate + NADP+ <=> D-Ribulose 5-phosphate + CO2 + NADPH + H+ (R01528, EC 1.1.1.44). Catalysed by 6-phosphogluconate dehydrogenase: gnd (FQS62_018995).
- NADP+ => NADPH. beta-D-Glucose 6-phosphate + NADP+ <=> D-Glucono-1,5-lactone 6-phosphate + NADPH + H+ (R02736, EC 1.1.1.363, 1.1.1.49). Catalysed by glucose-6-phosphate 1-dehydrogenase: zwf (FQS62_008650).
- Putrescine => Spermidine. S-Adenosylmethioninamine + Putrescine <=> 5'-Methylthioadenosine + Spermidine (R01920, EC 2.5.1.16). Catalysed by spermidine synthase: speE (FQS62_020580).
- Cadaverine => Aminopropylcadaverine. S-Adenosylmethioninamine + Cadaverine <=> 5'-Methylthioadenosine + Aminopropylcadaverine (R08359, EC 2.5.1.16). Catalysed by spermidine synthase: speE.
